Sulfur metabolism in an organism or community that the file does not name
Subsystem of P3_A10 (Mvgnu/glyclact), a genome-scale metabolic model of an organism or community that the file does not name. It holds 6 reactions and 6 genes.
The model file names no subsystems; reactions are grouped by the subsystem or pathway that their identifiers have in BiGG, VMH, KEGG or MetaCyc, so a group may be only a fragment of its pathway.

reaction | equation | compartment | EC | gene rule | PMID
APSR: Adenosine 5'-phosphosulfate reductase; | Adenosine 5'-phosphosulfate + Reduced thioredoxin => AMP + 2 H+ + Sulfite + Oxidized thioredoxin | cytosol | 1.8.4.10 | HBJIPAMK_01615 or HBJIPAMK_02034 or HBJIPAMK_05593 | -
APSR2: Adenosine 5  phosphosulfate reductase | Adenosine 5'-phosphosulfate + Glutaredoxin (reduced) => AMP + Glutaredoxin (oxidized) + 2 H+ + Sulfite | cytosol | - | HBJIPAMK_02249 | -
FDMO5: FMNH2 dependent monooxygenase  pentanesulfonate | Reduced FMN + O2 + Pentanesulfonate => FMN C17H19N4O9P + H2O + H+ + Pentanal + Sulfite | cytosol | - | HBJIPAMK_03784 | -
FDMO7: FMNH2 dependent dimethylsulfone monooxygenase | Dimethyl sulfone + 2 Reduced FMN + 2 O2 => Formaldehyde + 2 FMN C17H19N4O9P + 2 H2O + 5 H+ + Methanesulfonate | cytosol | - | HBJIPAMK_03970 | -
FDMOtau: FMNH2 dependent monooxygenase | Reduced FMN + O2 + Taurine => Aminoacetaldehyde + FMN C17H19N4O9P + H2O + H+ + Sulfite | cytosol | - | HBJIPAMK_03784 | -
ALDD31: Aminoacetaldehyde oxidation | Aminoacetaldehyde + H2O + NAD+ <=> Glycine + 2 H+ + NADH | cytosol | - | - | -